One subsystem of Path2Models BMID000000141369, a genome-scale metabolic model of Clostridium perfringens (strain SM101 / Type A): 40 reactions and 58 genes.
The model assigns no subsystems; reactions are grouped by the KEGG pathway of their KEGG reaction, so a group may be only a fragment of its pathway. Arrows are two-way because the pipeline did not curate directions.

1. UDP-glucose 4-epimerase, EC 5.1.3.2
   UDP-D-glucose(2-) ⇌ UDP-alpha-D-galactose  (intracellular)
   Genes: CPR_0273 or CPR_0468 or MetaCyc_GI76_293_MONOMER or MetaCyc_GI76_485_MONOMER

2. UDP-glucose:alpha-D-galactose-1-phosphate uridylyltransferase, EC 2.7.7.12
   alpha-D-galactose 1-phosphate(2-) + UDP-D-glucose(2-) ⇌ alpha-D-glucose 1-phosphate(2-) + UDP-alpha-D-galactose  (intracellular)
   Genes: CPR_1346 or MetaCyc_GI76_1359_MONOMER

3. alpha-D-Glucose 1-phosphate 1,6-phosphomutase, EC 5.4.2.10, 5.4.2.2, 5.4.2.5, 5.4.2.6, 5.4.2.8
   alpha-D-glucose 6-phosphate(2-) ⇌ alpha-D-glucose 1-phosphate(2-)  (intracellular)
   Genes: CPR_1841 or MetaCyc_GI76_1852_MONOMER

4. UTP:alpha-D-glucose-1-phosphate uridylyltransferase, EC 2.7.7.9
   H(+) + diphosphate(3-) + UDP-D-glucose(2-) ⇌ H(+) + UTP (3-) + alpha-D-glucose 1-phosphate(2-)  (intracellular)
   Genes: CPR_0465 or CPR_0469 or MetaCyc_GI76_482_MONOMER or MetaCyc_GI76_486_MONOMER

5. ATP:alpha-D-glucose-1-phosphate adenylyltransferase, EC 2.7.7.27
   H(+) + ATP + alpha-D-glucose 1-phosphate(2-) ⇌ diphosphate(3-) + ADP-D-glucose  (intracellular)
   Genes: CPR_0086 or CPR_0087 or MetaCyc_GI76_95_MONOMER or MetaCyc_GI76_96_MONOMER

6. GTP:alpha-D-mannose-1-phosphate guanylyltransferase, EC 2.7.7.13
   H(+) + GTP + alpha-D-mannose 1-phosphate(2-) ⇌ diphosphate(3-) + GDP-alpha-D-mannose  (intracellular)
   Genes: CPR_2294 or MetaCyc_GI76_2308_MONOMER

7. GDP:D-mannose-1-phosphate guanylyltransferase, EC 2.7.7.22
   H(+) + GDP-alpha-D-mannose + phosphate ⇌ H(+) + GDP(2-) + alpha-D-mannose 1-phosphate(2-)  (intracellular)
   Genes: CPR_2294 or MetaCyc_GI76_2308_MONOMER

8. D-mannose 6-phosphate 1,6-phosphomutase, EC 5.4.2.8
   alpha-D-mannose 1-phosphate(2-) ⇌ D-mannopyranose 6-phosphate(2-)  (intracellular)
   Genes: MetaCyc_GI76_1852_MONOMER

9. Protein-N(pai)-phosphohistidine:sugar N(pai)-phosphotransferase, EC 2.7.1.69
   2 H(+) + D-mannopyranose 6-phosphate(2-) + Protein histidine ⇌ D-mannopyranose + Protein N(pi)-phospho-L-histidine  (intracellular)
   Genes: CPR_0804 or CPR_0805 or CPR_0806

10. Protein-N(pai)-phosphohistidine:sugar N(pai)-phosphotransferase, EC 2.7.1.69
   2 H(+) + alpha-D-glucose 6-phosphate(2-) + Protein histidine ⇌ D-glucopyranose + Protein N(pi)-phospho-L-histidine  (intracellular)
   Genes: CPR_0092 or CPR_0418

11. Protein-N(pai)-phosphohistidine:sugar N(pai)-phosphotransferase, EC 2.7.1.69
   2 H(+) + N-acetyl-beta-muramate 6-phosphate + Protein histidine ⇌ N-acetylmuramate + Protein N(pi)-phospho-L-histidine  (intracellular)
   Genes: CPR_0092

12. Protein-N(pai)-phosphohistidine:sugar N(pai)-phosphotransferase, EC 2.7.1.69
   2 H(+) + 2-ammonio-2-deoxy-D-glucopyranose 6-phosphate(1-) + Protein histidine ⇌ 2-ammonio-2-deoxy-D-glucopyranose + Protein N(pi)-phospho-L-histidine  (intracellular)
   Genes: CPR_2124

13. Protein-N(pai)-phosphohistidine:sugar N(pai)-phosphotransferase, EC 2.7.1.69
   2 H(+) + N-acetyl-D-glucosamine 6-phosphate + Protein histidine ⇌ N-acetyl-D-glucosamine + Protein N(pi)-phospho-L-histidine  (intracellular)
   Genes: CPR_0093 or CPR_0935

14. D-Mannitol:NAD+ 2-oxidoreductase, EC 3.2.1.14
   H2O + chitin ⇌ N-acetyl-D-glucosamine + chitin  (intracellular)
   Genes: CPR_0949

15. [1,4-(N-Acetyl-beta-D-glucosaminyl)]n glycanohydrolase, EC 3.2.1.14
   H2O + chitin ⇌ N-acetyl-D-glucosaminide + chitin  (intracellular)
   Genes: CPR_0949

16. ATP:D-mannose 6-phosphotransferase, EC 2.7.1.1, 2.7.1.7
   H(+) + D-mannopyranose 6-phosphate(2-) + ADP ⇌ D-mannopyranose + ATP  (intracellular)
   Genes: CPR_0804 or CPR_0805 or CPR_0806

17. D-mannose-6-phosphate aldose-ketose-isomerase, EC 5.3.1.8
   beta-D-fructofuranose 6-phosphate(2-) ⇌ D-mannopyranose 6-phosphate(2-)  (intracellular)
   Genes: CPR_1205 or MetaCyc_GI76_1221_MONOMER

18. GDP-D-mannose:NAD+ 6-oxidoreductase, EC 1.1.1.132
   H2O + 2 NAD(+) + GDP-alpha-D-mannose ⇌ 3 H(+) + 2 NADH(2-) + GDP-D-mannuronate  (intracellular)
   Genes: MetaCyc_GI76_473_MONOMER

19. UDP-N-acetylmuramate:NADP+ oxidoreductase, EC 1.1.1.158
   H(+) + NADH(2-) + UDP-N-acetyl-3-O-(1-carboxylatovinyl)-alpha-D-glucosamine ⇌ UDP-N-acetyl-alpha-D-muramate + NAD(+)  (intracellular)
   Genes: CPR_0334

20. UDP-glucose:NAD+ 6-oxidoreductase, EC 1.1.1.22
   H2O + UDP-D-glucose(2-) + 2 NAD(+) ⇌ 3 H(+) + 2 NADH(2-) + UDP-alpha-D-glucuronate(3-)  (intracellular)
   Genes: MetaCyc_GI76_473_MONOMER

21. UDP-N-acetylmuramate:NADP+ oxidoreductase, EC 1.1.1.158
   H(+) + UDP-N-acetyl-3-O-(1-carboxylatovinyl)-alpha-D-glucosamine + NADPH ⇌ NADP(+) + UDP-N-acetyl-alpha-D-muramate  (intracellular)
   Genes: CPR_0334 or MetaCyc_GI76_353_MONOMER

22. UTP:N-acetyl-alpha-D-glucosamine-1-phosphate uridylyltransferase, EC 2.7.7.23
   H(+) + diphosphate(3-) + UDP-N-acetyl-alpha-D-glucosamine(2-) ⇌ H(+) + UTP (3-) + N-acetyl-alpha-D-glucosamine 1-phosphate(2-)  (intracellular)
   Genes: CPR_2499 or MetaCyc_GI76_2516_MONOMER

23. Acetyl-CoA:D-glucosamine-1-phosphate N-acetyltransferase, EC 2.3.1.157
   H(+) + CoA + N-acetyl-alpha-D-glucosamine 1-phosphate(2-) ⇌ acetyl-CoA(4-) + alpha-D-glucosamine 1-phosphate(1-)  (intracellular)
   Genes: CPR_2499 or MetaCyc_GI76_2516_MONOMER

24. acetyl-CoA:D-glucosamine-6-phosphate N-acetyltransferase, EC 2.3.1.4
   H(+) + CoA + N-acetyl-D-glucosamine 6-phosphate ⇌ acetyl-CoA(4-) + 2-ammonio-2-deoxy-D-glucopyranose 6-phosphate(1-)  (intracellular)
   Genes: CPR_2144

25. L-glutamine:D-fructose-6-phosphate isomerase (deaminating), EC 2.6.1.16
   L-glutamine zwitterion + beta-D-fructofuranose 6-phosphate(2-) ⇌ 2-ammonio-2-deoxy-D-glucopyranose 6-phosphate(1-) + L-glutamate  (intracellular)
   Genes: CPR_2322 or CPR_2431 or MetaCyc_GI76_2336_MONOMER

26. D-glucosamine-6-phosphate aminohydrolase (ketol isomerizing), EC 3.5.99.6
   H2O + 2-ammonio-2-deoxy-D-glucopyranose 6-phosphate(1-) ⇌ NH4(+) + beta-D-fructofuranose 6-phosphate(2-)  (intracellular)
   Genes: CPR_2431 or CPR_2322 or MetaCyc_GI76_2444_MONOMER

27. alpha-D-Glucose 6-phosphate ketol-isomerase, EC 5.3.1.9
   beta-D-fructofuranose 6-phosphate(2-) ⇌ alpha-D-glucose 6-phosphate(2-)  (intracellular)
   Genes: CPR_2252 or MetaCyc_GI76_2266_MONOMER

28. ATP:alpha-D-glucose 6-phosphotransferase, EC 2.7.1.1, 2.7.1.2
   H(+) + alpha-D-glucose 6-phosphate(2-) + ADP ⇌ ATP + alpha-D-glucose  (intracellular)
   Genes: CPR_0098

29. Polyphosphate:D-glucose 6-phosphotransferase, EC 2.7.1.63
   an oligophosphate + alpha-D-glucose ⇌ an oligophosphate + alpha-D-glucose 6-phosphate(2-)  (intracellular)
   Genes: CPR_0098

30. ATP:D-fructose 6-phosphotransferase, EC 2.7.1.1, 2.7.1.4
   H(+) + ADP + beta-D-fructofuranose 6-phosphate(2-) ⇌ beta-D-fructofuranose + ATP  (intracellular)
   Genes: CPR_0909 or CPR_1510

31. N-Acetyl-D-glucosamine-6-phosphate amidohydrolase, EC 3.5.1.25
   H2O + N-acetyl-D-glucosamine 6-phosphate ⇌ acetate + 2-ammonio-2-deoxy-D-glucopyranose 6-phosphate(1-)  (intracellular)
   Genes: CPR_2144 or MetaCyc_GI76_2156_MONOMER

32. D-Glucosamine 1-phosphate 1,6-phosphomutase, EC 5.4.2.10, 5.4.2.2
   alpha-D-glucosamine 1-phosphate(1-) ⇌ 2-ammonio-2-deoxy-D-glucopyranose 6-phosphate(1-)  (intracellular)
   Genes: CPR_2324 or MetaCyc_GI76_2338_MONOMER

33. UTP:alpha-D-galactose-1-phosphate uridylyltransferase, EC 2.7.7.10
   H(+) + diphosphate(3-) + UDP-alpha-D-galactose ⇌ H(+) + UTP (3-) + alpha-D-galactose 1-phosphate(2-)  (intracellular)
   Genes: CPR_1346

34. ATP:D-galactose 1-phosphotransferase, EC 2.7.1.6
   H(+) + alpha-D-galactose 1-phosphate(2-) + ADP ⇌ ATP + D-galactopyranose  (intracellular)
   Genes: CPR_1345

35. UDP-N-acetyl-D-glucosamine 2-epimerase, EC 3.2.1.-, 3.2.1.183, 5.1.3.14
   H2O + UDP-N-acetyl-alpha-D-glucosamine(2-) ⇌ H(+) + UDP + N-acetyl-alpha-D-mannosamine  (intracellular)
   Genes: CPR_2171

36. D-Mannitol:NAD+ 2-oxidoreductase, EC 4.1.3.3
   pyruvate + N-acetyl-alpha-D-mannosamine ⇌ N-acetylneuraminate  (intracellular)
   Genes: CPR_0175

37. ATP:N-acyl-D-mannosamine 6-phosphotransferase, EC 2.7.1.59, 2.7.1.60
   H(+) + N-acetyl-D-mannosamine-6-phosphate + ADP ⇌ ATP + N-acetyl-alpha-D-mannosamine  (intracellular)
   Genes: MetaCyc_GI76_113_MONOMER

38. UDP-N-acetyl-D-glucosamine 2-epimerase, EC 5.1.3.14
   UDP-N-acetyl-alpha-D-glucosamine(2-) ⇌ UDP-N-acetyl-alpha-D-mannosamine  (intracellular)
   Genes: CPR_2171 or MetaCyc_GI76_2183_MONOMER

39. Phosphoenolpyruvate:UDP-N-acetyl-D-glucosamine 1-carboxyvinyl-transferase, EC 2.5.1.7
   UDP-N-acetyl-alpha-D-glucosamine(2-) + phosphoenolpyruvate ⇌ UDP-N-acetyl-3-O-(1-carboxylatovinyl)-alpha-D-glucosamine + phosphate  (intracellular)
   Genes: CPR_2159 or CPR_2616 or MetaCyc_GI76_2171_MONOMER or MetaCyc_GI76_2633_MONOMER

40. N-Acetyl-D-glucosamine 6-phosphate 2-epimerase, EC 5.1.3.9
   N-acetyl-D-glucosamine 6-phosphate ⇌ N-acetyl-D-mannosamine-6-phosphate  (intracellular)
   Genes: CPR_0174 or MetaCyc_GI76_189_MONOMER

Subsystem: Amino sugar and nucleotide sugar metabolism